# Cardiolipin Biosynthesis CL(10:0/i-13:0/21:0/21:0) (PW182471)

Organism: Homo sapiens
Category: Metabolic

## Summary
Cardiolipin (CL) is an important component of the inner mitochondrial membrane where it constitutes about 20% of the total lipid composition. It is essential for the optimal function of numerous enzymes that are involved in mitochondrial energy metabolism (Wikipedia). Cardiolipin biosynthesis occurs mainly in the mitochondria, but there also exists an alternative synthesis route for CDP-diacylglycerol that takes place in the endoplasmic reticulum. This second route may supplement this pathway. All membrane-localized enzymes are coloured dark green in the image. First, dihydroxyacetone phosphate (or glycerone phosphate) from glycolysis is used by the cytosolic enzyme glycerol-3-phosphate dehydrogenase [NAD(+)] to synthesize sn-glycerol 3-phosphate. Second, the mitochondrial outer membrane enzyme glycerol-3-phosphate acyltransferase esterifies an acyl-group to the sn-1 position of sn-glycerol 3-phosphate to form 1-acyl-sn-glycerol 3-phosphate (lysophosphatidic acid or LPA). Third, the enzyme 1-acyl-sn-glycerol-3-phosphate acyltransferase converts LPA into phosphatidic acid (PA or 1,2-diacyl-sn-glycerol 3-phosphate) by esterifying an acyl-group to the sn-2 position of the glycerol backbone. PA is then transferred to the inner mitochondrial membrane to continue cardiolipin synthesis. Fourth, magnesium-dependent phosphatidate cytidylyltransferase catalyzes the conversion of PA into CDP-diacylglycerol. Fifth, CDP-diacylglycerol--glycerol-3-phosphate 3-phosphatidyltransferase synthesizes phosphatidylglycerophosphate (PGP). Sixth, phosphatidylglycerophosphatase and protein-tyrosine phosphatase dephosphorylates PGP to form phosphatidylglycerol (PG). Last, cardiolipin synthase catalyzes the synthesis of cardiolipin by transferring a phosphatidyl group from a second CDP-diacylglycerol to PG. It requires a divalent metal cation cofactor.

## References
PMID 16678169, PMID 21173190, PMID 22409430, PMID 18238778, PMID 16460752